Purine and Pyrimidine Biosynthesis in an organism or community that the file does not name
Subsystem of SRR9205925.asm1 (Gibbons-Lab/2021_microbiome_course_data), a genome-scale metabolic model of an organism or community that the file does not name. It holds 28 reactions and 30 genes.
The model file names no subsystems; reactions are grouped by the subsystem or pathway that their identifiers have in BiGG, VMH, KEGG or MetaCyc, so a group may be only a fragment of its pathway.

1. Adenylosuccinate synthase, EC 6.3.4.4
   L-Aspartate + GTP + IMP => N6-(1,2-Dicarboxyethyl)-AMP + GDP + 2 H+ + Phosphate  (cytosol)
   Genes: k141_81_19
   Rhea 15753, 15754; KEGG R01135; MetaNetX MNXR95495

2. Adenylsuccinate lyase, EC 4.3.2.2
   N6-(1,2-Dicarboxyethyl)-AMP <=> AMP + Fumarate  (cytosol)
   Genes: k141_66_83
   Rhea 16853, 16854; KEGG R01083; MetaNetX MNXR95493

3. Adenylosuccinate lyase, EC 4.3.2.2
   (S)-2-[5-Amino-1-(5-phospho-D-ribosyl)imidazole-4-carboxamido]succinate <=> 5-Amino-1-(5-Phospho-D-ribosyl)imidazole-4-carboxamide + Fumarate  (cytosol)
   Genes: k141_66_83
   Rhea 23920, 23921; KEGG R04559; MetaNetX MNXR108966

4. Phosphoribosylaminoimidazolecarboxamide formyltransferase, EC 2.1.2.3
   10-Formyltetrahydrofolate + 5-Amino-1-(5-Phospho-D-ribosyl)imidazole-4-carboxamide <=> 5-Formamido-1-(5-phospho-D-ribosyl)imidazole-4-carboxamide + 5,6,7,8-Tetrahydrofolate  (cytosol)
   Genes: k141_107_13 or k141_13_32
   Rhea 22192, 22193; KEGG R04560; MetaNetX MNXR95639

5. IMP cyclohydrolase, EC 2.1.2.3, 3.5.4.10
   H2O + IMP <=> 5-Formamido-1-(5-phospho-D-ribosyl)imidazole-4-carboxamide  (cytosol)
   Genes: k141_107_13 or k141_13_32
   Rhea 18445, 18446; KEGG R01127; MetaNetX MNXR100783

6. Phosphoribosylglycinamide formyltransferase, EC 2.1.2.2
   10-Formyltetrahydrofolate + N1-(5-Phospho-D-ribosyl)glycinamide <=> N2-Formyl-N1-(5-phospho-D-ribosyl)glycinamide + H+ + 5,6,7,8-Tetrahydrofolate  (cytosol)
   Genes: k141_106_103 or k141_116_58 or k141_38_4 or k141_41_130
   Rhea 15053, 15054; KEGG R04325; MetaNetX MNXR99623

7. Phosphoribosylformylglycinamidine synthase, EC 6.3.5.3
   ATP + N2-Formyl-N1-(5-phospho-D-ribosyl)glycinamide + L-Glutamine + H2O => ADP + 2-(Formamido)-N1-(5-phospho-D-ribosyl)acetamidine + L-Glutamate + 2 H+ + Phosphate  (cytosol)
   Genes: k141_99_13
   Rhea 17129, 17130; MetaNetX MNXR138721

8. Phosphoribosylaminoimidazole synthase, EC 6.3.3.1
   ATP + 2-(Formamido)-N1-(5-phospho-D-ribosyl)acetamidine => ADP + 5-amino-1-(5-phospho-D-ribosyl)imidazole + H+ + Phosphate  (cytosol)
   Genes: k141_38_4
   Rhea 23032, 23033; MetaNetX MNXR138720

9. Phosphoribosylaminoimidazole carboxylase, EC 6.3.4.18
   5-amino-1-(5-phospho-D-ribosyl)imidazole + ATP + Bicarbonate => 5-phosphoribosyl-5-carboxyaminoimidazole + ADP + H+ + Phosphate  (cytosol)
   Genes: k141_106_103 or k141_21_3
   Rhea 19317, 19318; MetaNetX MNXR95644

10. Phosphoribosylaminoimidazole carboxylase (mutase rxn), EC 5.4.99.18
   5-amino-1-(5-phospho-D-ribosyl)imidazole-4-carboxylate <=> 5-phosphoribosyl-5-carboxyaminoimidazole  (cytosol)
   Genes: k141_21_3
   Rhea 13193, 13194; KEGG R07405; MetaNetX MNXR95645

11. Fumarate dependent DHORD, EC 1.3.98.1
   (S)-Dihydroorotate + Fumarate => Orotate + Succinate  (cytosol)
   Genes: k141_35_124 or k141_35_28 or k141_78_26
   Rhea 30059, 30060; KEGG R01867; MetaNetX MNXR97425

12. Orotate phosphoribosyltransferase, EC 2.4.2.10
   Orotidine 5'-phosphate + Diphosphate <=> Orotate + 5-Phospho-alpha-D-ribose 1-diphosphate  (cytosol)
   Genes: k141_128_21
   Rhea 10380, 10381; KEGG R01870; MetaNetX MNXR102231

13. Glutamine phosphoribosyldiphosphate amidotransferase, EC 2.4.2.14
   L-Glutamine + H2O + 5-Phospho-alpha-D-ribose 1-diphosphate => L-Glutamate + Diphosphate + 5-Phospho-beta-D-ribosylamine  (cytosol)
   Genes: k141_124_4 or k141_67_20
   Rhea 14905, 14906; KEGG R01072; MetaNetX MNXR100287

14. Phosphoribosylglycinamide synthase, EC 6.3.4.13
   ATP + Glycine + 5-Phospho-beta-D-ribosylamine <=> ADP + N1-(5-Phospho-D-ribosyl)glycinamide + H+ + Phosphate  (cytosol)
   Genes: k141_38_4
   KEGG R04144; MetaNetX MNXR103139

15. GAR transformylase-T, EC 2.1.2.-
   ATP + Formate + N1-(5-Phospho-D-ribosyl)glycinamide => ADP + N2-Formyl-N1-(5-phospho-D-ribosyl)glycinamide + H+ + Phosphate  (cytosol)
   Genes: k141_106_103 or k141_116_58
   Rhea 24829, 24830; KEGG R06974; MetaNetX MNXR100042

16. Aspartate carbamoyltransferase, EC 2.1.3.2
   L-Aspartate + Carbamoyl phosphate => N-Carbamoyl-L-aspartate + H+ + Phosphate  (cytosol)
   Genes: k141_106_66 or k141_67_22
   Rhea 20013, 20014; KEGG R01397; MetaNetX MNXR96080

17. Dihydroorotase, EC 3.5.2.3
   (S)-Dihydroorotate + H2O <=> N-Carbamoyl-L-aspartate + H+  (cytosol)
   Genes: k141_106_132 or k141_67_22 or k141_89_27
   Rhea 24296, 24297; KEGG R01993; MetaNetX MNXR97428

18. CTP synthase (glutamine), EC 6.3.4.2
   ATP + L-Glutamine + H2O + UTP => ADP + CTP + L-Glutamate + 2 H+ + Phosphate  (cytosol)
   Genes: k141_67_66
   Rhea 26426, 26427; KEGG R00573; MetaNetX MNXR96945

19. Dihydoorotic acid dehydrogenase (quinone8)
   (S)-Dihydroorotate + Ubiquinone-8 => Orotate + Ubiquinol-8  (cytosol)
   Genes: k141_35_28 or (k141_35_124 and k141_35_125) or (k141_35_125 and k141_78_26)
   Rhea 28687, 28688; MetaNetX MNXR97418

20. Dihydroorotic acid (menaquinone-8)
   (S)-Dihydroorotate + Menaquinone 8 => Menaquinol 8 + Orotate  (cytosol)
   Genes: k141_35_28 or (k141_35_124 and k141_35_125)
   Rhea 29199, 29200; MetaNetX MNXR97421

21. Dihydoorotic acid dehydrogenase  irreversible, EC 1.3.99.11
   (S)-Dihydroorotate + O2 => Hydrogen peroxide + Orotate  (cytosol)
   Genes: k141_35_124 or k141_35_28 or k141_78_26 or (k141_35_124 and k141_35_125)
   Rhea 15441, 15442; MetaNetX MNXR97426

22. IMP dehydrogenase, EC 1.1.1.205
   H2O + IMP + NAD+ => H+ + NADH + Xanthosine 5'-phosphate  (cytosol)
   Genes: k141_66_107
   Rhea 11708, 11709; KEGG R01130; MetaNetX MNXR100830

23. GMP synthase, EC 6.3.5.2
   ATP + Ammonium + Xanthosine 5'-phosphate => AMP + GMP + 2 H+ + Diphosphate  (cytosol)
   Genes: k141_121_72 or k141_47_7
   Rhea 18301, 18302; KEGG R01230; MetaNetX MNXR100383

24. Guanylate kinase  GMPdATP, EC 2.7.4.8
   DATP + GMP <=> DADP + GDP  (cytosol)
   Genes: k141_133_126
   MetaNetX MNXR100145

25. GMP synthase, EC 6.3.5.2
   ATP + L-Glutamine + H2O + Xanthosine 5'-phosphate => AMP + L-Glutamate + GMP + 2 H+ + Diphosphate  (cytosol)
   Genes: k141_121_72 or k141_47_7
   Rhea 11680, 11681; KEGG R01231; MetaNetX MNXR100384

26. Orotidine-5'-phosphate decarboxylase, EC 4.1.1.23
   H+ + Orotidine 5'-phosphate => CO2 + UMP  (cytosol)
   Rhea 11596, 11597; KEGG R00965; MetaNetX MNXR102190

27. Phosphoribosylaminoimidazolesuccinocarboxamide synthase, EC 6.3.2.6
   5-amino-1-(5-phospho-D-ribosyl)imidazole-4-carboxylate + L-Aspartate + ATP => (S)-2-[5-Amino-1-(5-phospho-D-ribosyl)imidazole-4-carboxamido]succinate + ADP + H+ + Phosphate  (cytosol)
   Genes: k141_121_121
   Rhea 22628, 22629; KEGG R04591; MetaNetX MNXR108987

28. YUMP synthetase
   Alpha-D-Ribose 5-phosphate + Uracil <=> H2O + Pseudouridine 5 phosphate  (cytosol)
   Genes: k141_38_45 or (k141_128_40 and k141_66_82)
   MetaNetX MNXR103310